Pathway: Toluene degradation - Mycobacterium canettii CIPT 140070008
KEGG pathway mcv00623
Organism: Mycobacterium canettii CIPT 140070008 (Prokaryotes > Bacteria > Actinomycetota > Mycobacterium)
Derived from the reference map by orthology, which does not show that the pathway is active here.
Class: Metabolism > Xenobiotics biodegradation and metabolism

[Reactions]
* 3-Chloro-2-methyldienelactone => 3-Chloro-2-methylmaleylacetate. 3-Chloro-2-methyldienelactone + H2O <=> 3-Chloro-2-methylmaleylacetate (R09220, EC 3.1.1.45). Catalysed by carboxymethylenebutenolidase: BN43_31240.
* 2-Chloro-5-methyl-cis-dienelactone => 2-Chloro-5-methylmaleylacetate. 2-Chloro-5-methyl-cis-dienelactone + H2O <=> 2-Chloro-5-methylmaleylacetate (R09222, EC 3.1.1.45). Catalysed by carboxymethylenebutenolidase: BN43_31240.
